One subsystem of AGORA2 Lactobacillus nov ERR2221384, a genome-scale metabolic model of Lactobacillus nov ERR2221384, version 2.01: 5 reactions and 5 genes.
Reactions are grouped by the subsystem they have in other AGORA2 strains.

reaction | equation | compartment | EC | gene rule | PMID
Dimethylallyltranstransferase | Dimethylallyl diphosphate + Isopentenyl diphosphate -> Geranyl diphosphate + Diphosphate | cytoplasm | 2.5.1.1 | ERR2221384.contigs.RAST.CDS.689 and unknown genes | -
Geranyltranstransferase | Geranyl diphosphate + Isopentenyl diphosphate -> Farnesyl diphosphate + Diphosphate | cytoplasm | 2.5.1.10 | unknown genes and ERR2221384.contigs.RAST.CDS.689 | -
Farnesyltranstransferase | Farnesyl diphosphate + Isopentenyl diphosphate -> 2-trans,6-trans,10-trans-geranylgeranyl diphosphate(3-) + Diphosphate | cytoplasm | 2.5.1.29 | ERR2221384.contigs.RAST.CDS.2311 or ERR2221384.contigs.RAST.CDS.2673 or ERR2221384.contigs.RAST.CDS.2310 | -
Farnesyltranstransferase (Trans, Trans, Cis-Geranylgeranyl Diphosphate-Generating) | Farnesyl diphosphate + Isopentenyl diphosphate -> Diphosphate + trans,trans,cis-Geranylgeranyl diphosphate | cytoplasm | 2.5.1.- | ERR2221384.contigs.RAST.CDS.1695 | -
(R)-Mevalonate:NADP+ Oxidoreductase (Coa Acylating) | CoA + (R)-mevalonate + 2 NADP+ <-> 2 H+ + Hydroxymethylglutaryl-CoA + 2 NADPH | cytoplasm | 1.1.1.34 | - | -

Subsystem: Cholesterol metabolism